Edwardsiella_ictaluri_Metacyc (JunGeng/Microbiota-D3): N10-formyl-tetrahydrofolate biosynthesis
Organism: Edwardsiella ictaluri
9 reactions and 12 genes.

1. methenyltetrahydrofolate synthetase;5-formyltetrahydrofolate cycloligase;5,10-methenyltetrahydrofolate synthetase;5-formyltetrahydrofolate cyclo-ligase, EC 6.3.3.2
   ATP + N5-Formyl-THF-Glu-N => 5-10-METHENYL-THF-GLU-N + ADP + phosphate  (system)
   Genes: DB741_RS15460

2. NADP-dependent methylene tetrahydrofolate dehydrogenase;NADP+-dependent methylenetetrahydrofolate dehydrogenase;NADP-dependent methylenetetrahydrofolate dehydrogenase;5,10-methylenetetrahydrofolate:NADP+ oxidoreductase, EC 1.5.1.5
   (-)CH2H4folate + NADP+ <=> 5-10-METHENYL-THF-GLU-N + NADPH  (system)
   Genes: DB741_RS09450 or folD

3. methenyl tetrahydrofolate cyclohydrolase;methenyltetrahydrofolate cyclohydrolase;5,10-methenyltetrahydrofolate 5-hydrolase (decyclizing);5,10-methenyl-tetrahydropteroyl-[gamma-Glu] 5-hydrolase (decyclizing), EC 3.5.4.9
   5-10-METHENYL-THF-GLU-N + H2O <=> FORMYL-THF-GLU-N + H+  (system)
   Genes: DB741_RS09450 or folD

4. cob(I)alamin-dependent methionine synthase, EC 2.1.1.13
   5-METHYL-THF-GLU-N + L-homocysteine => L-methionine + H4PteGlun  (system)
   Genes: metH

5. serine hydroxymethyltransferase;5,10-methylenetetrahydrofolate:glycine hydroxymethyltransferase, EC 2.1.2.1
   L-serine + H4PteGlun <=> glycine + (-)CH2H4folate + H2O  (system)
   Genes: glyA

6. gcv system;glycine decarboxylase;glycine cleavage complex
   glycine + NAD+ + H4PteGlun <=> ammonium + CO2 + (-)CH2H4folate + NADH  (system)
   Genes: WP_015870174.1 or gcvP or gcvT

7. 5,10-methylenetetrahydrofolate reductase;methylene tetrahydrofolate reductase, EC 1.5.1.20
   (-)CH2H4folate + NADH + H+ => 5-METHYL-THF-GLU-N + NAD+  (system)
   Genes: metF

8. dTMP synthase;thymidylate synthase;5,10-methylenetetrahydrofolate:dUMP C-methyltransferase, EC 2.1.1.45
   dUMP + (-)CH2H4folate => DIHYDROFOLATE-GLU-N + dTMP  (system)
   Genes: thyA

9. dihydrofolate reductase, EC 1.5.1.3
   DIHYDROFOLATE-GLU-N + NADPH + H+ => NADP+ + H4PteGlun  (system)
   Genes: folA or WP_015871270.1

Genes: metH, glyA, WP_015870174.1, gcvP, gcvT, folA, WP_015871270.1, DB741_RS15460, metF, thyA, DB741_RS09450, folD